Gut microbiome atlas model msp_0139: Biotin metabolism
Organism: Coprobacter fastidiosus (metagenomic species pangenome msp_0139)
5 reactions.
The model file names no subsystems; reactions are grouped by the subsystem or pathway that their identifiers have in BiGG, VMH, KEGG or MetaCyc, so a group may be only a fragment of its pathway.

1. Biotin:CoA ligase (AMP-forming), EC 6.2.1.11, 6.3.4.9, 6.3.4.10, 6.3.4.11, 6.3.4.15
   PPi + Biotinyl-5-AMP => ATP + H+ + BIOT  (cytosol)

2. 7,8-Diaminononanoate:carbon-dioxide cyclo-ligase, EC 6.3.3.3
   ATP + CO2 + 7-8-Diaminononanoate => ADP + Phosphate + 3 H+ + Dethiobiotin  (cytosol)

3. 6-Carboxyhexanoyl-CoA:L-alanine C-carboxyhexanoyltransferase, EC 2.3.1.47
   L-Alanine + H+ + Pimeloyl-CoA => CoA + CO2 + 8-Amino-7-oxononanoate  (cytosol)

4. S-Adenosyl-L-methionine:8-amino-7-oxononanoate aminotransferase, EC 2.6.1.62
   7-8-Diaminononanoate + S-Adenosyl-4-methylthio-2-oxobutanoate => S-Adenosyl-L-methionine + 8-Amino-7-oxononanoate  (cytosol)

5. Biotinyl-5'-AMP:apo-[carboxylase] ligase (AMP-forming), EC 6.3.4.9, 6.3.4.10, 6.3.4.11, 6.3.4.15
   Biotinyl-5-AMP + Apo-[carboxylase] => AMP + Holo-[carboxylase]  (cytosol)